lipid IVA biosynthesis (2,3-diamino-2,3-dideoxy-D-glucopyranose-containing) in an organism or community that the file does not name
Subsystem of GCA_000165735.1 (dienerlab/2026_strain_course), a genome-scale metabolic model of an organism or community that the file does not name. It holds 3 reactions and 3 genes.

- H2O + UDP-3-O-(beta-hydroxymyristoyl)-N-acetylglucosamine <-> Acetate + UDP-3-O-(beta-hydroxymyristoyl)-D-glucosamine in the cytosol. UDP-3-O-[(3R)-3-hydroxymyristoyl]-N-acetylglucosamine amidohydrolase (EC 3.5.1.108), encoded by GL538181_1_55.
- UDP-2,3-bis(3-hydroxytetradecanoyl)glucosamine + Lipid X <-> UDP + Lipid A disaccharide in the cytosol. UDP-2,3-bis(3-hydroxytetradecanoyl)glucosamine:2,3-bis-(3-hydroxytetradecanoyl)-alpha-D-glucosaminyl-1-phosphate 2,3-bis(3-hydroxytetradecanoyl)-glucosaminyltransferase (EC 2.4.1.182), encoded by GL538181_1_51.
- ATP + Lipid A disaccharide -> H+ + ADP + Lipid IV(A) in the cytosol. ATP:2,3,2',3'-tetrakis(3-hydroxytetradecanoyl)-D-glucosaminyl-beta-D-1,6-glucosaminyl-alpha-phosphate 4-O'-phosphotransferase (EC 2.7.1.130), encoded by GL538181_1_48.

Genes: GL538181_1_55, GL538181_1_51, GL538181_1_48